Transport in an organism or community that the file does not name (part 1 of 2)
Subsystem of SRR9220428.asm1 (Gibbons-Lab/2021_microbiome_course_data), a genome-scale metabolic model of an organism or community that the file does not name. It holds 221 reactions and 245 genes.
The model file names no subsystems; reactions are grouped by the subsystem or pathway that their identifiers have in BiGG, VMH, KEGG or MetaCyc, so a group may be only a fragment of its pathway.

reaction | equation | compartment | EC | gene rule | PMID
2  hydroxymethyl phenol transport inout via proton symport | 2 Hydroxymethyl phenol [extracellular space] + H+ [extracellular space] <=> 2 Hydroxymethyl phenol [cytosol] + H+ [cytosol] | several | - | - | -
4-hydroxy-L-threonine transport | 4-Hydroxy-L-threonine [extracellular space] <=> 4-Hydroxy-L-threonine [periplasm] | several | - | k141_101_9 or k141_121_21 or k141_81_5 or k141_9_166 | -
N-Acetyl-D-glucosamine transport via PEP:Pyr PTS | N-Acetyl-D-glucosamine [extracellular space] + Phosphoenolpyruvate [cytosol] => N-Acetyl-D-glucosamine 6-phosphate [cytosol] + Pyruvate [cytosol] | several | - | k141_179_56 or k141_99_143 or (k141_176_102 and k141_99_143) or (k141_176_102 and k141_29_52 and k141_99_143) | -
Galactose transport via PTS | D-Galactose [extracellular space] + Phosphoenolpyruvate [cytosol] <=> D-Galactose 6-phosphate [cytosol] + Pyruvate [cytosol] | several | - | k141_178_163 and k141_60_53 and k141_99_143 | -
Lactose transport via PEP:Pyr PTS | Lactose [extracellular space] + Phosphoenolpyruvate [cytosol] <=> Lactose-6-phosphate [cytosol] + Pyruvate [cytosol] | several | - | k141_178_163 and k141_60_53 | -
Adenosine transport in via proton symport | Adenosine [extracellular space] + H+ [extracellular space] => Adenosine [cytosol] + H+ [cytosol] | several | - | k141_9_116 | -
Dipeptide transport via ABC system ala-gln | Ala-Gln [extracellular space] + ATP [cytosol] + H2O [cytosol] => ADP [cytosol] + Ala-Gln [cytosol] + H+ [cytosol] + Phosphate [cytosol] | several | - | k141_94_81 | -
Dipeptide transport via ABC system ala-gly | L-alanylglycine [extracellular space] + ATP [cytosol] + H2O [cytosol] => ADP [cytosol] + L-alanylglycine [cytosol] + H+ [cytosol] + Phosphate [cytosol] | several | - | k141_94_81 | -
Dipeptide transport via ABC system ala-his | Ala-His [extracellular space] + ATP [cytosol] + H2O [cytosol] => ADP [cytosol] + Ala-His [cytosol] + H+ [cytosol] + Phosphate [cytosol] | several | - | k141_94_81 | -
Dipeptide transport via ABC system ala-leu | Ala-Leu [extracellular space] + ATP [cytosol] + H2O [cytosol] => ADP [cytosol] + Ala-Leu [cytosol] + H+ [cytosol] + Phosphate [cytosol] | several | - | k141_94_81 | -
Dipeptide transport via ABC system ala-thr | Ala-L-Thr-L [extracellular space] + ATP [cytosol] + H2O [cytosol] => ADP [cytosol] + Ala-L-Thr-L [cytosol] + H+ [cytosol] + Phosphate [cytosol] | several | - | k141_94_81 | -
L-alanine transport via ABC system | L-Alanine [extracellular space] + ATP [cytosol] + H2O [cytosol] => ADP [cytosol] + L-Alanine [cytosol] + H+ [cytosol] + Phosphate [cytosol] | several | - | k141_34_86 or k141_48_14 or k141_48_15 or k141_81_171 or (k141_68_26 and k141_68_27 and k141_68_28 and k141_68_29) | -
D-Allose transport (transport mechanism unknown - evidence from biolog data) | D-Allose [extracellular space] <=> D-Allose [cytosol] | several | - | - | -
Arbutin transport via PEPPyr PTS | Arbutin [extracellular space] + Phosphoenolpyruvate [cytosol] => Arbutin 6-phosphate [cytosol] + Pyruvate [cytosol] | several | - | k141_99_143 or (k141_179_56 and k141_99_143) | -
L-arabinose transport via proton symport | L-Arabinose [extracellular space] + H+ [extracellular space] => L-Arabinose [cytosol] + H+ [cytosol] | several | - | k141_151_107 or k141_62_62 | -
L-ascorbate transport via PEP:Pyr PTS | L-Ascorbate [extracellular space] + Phosphoenolpyruvate [cytosol] => L-ascorbate-6-phosphate [cytosol] + Pyruvate [cytosol] | several | - | k141_1_57 and k141_99_143 | -
L asparagine reversible transport via proton symport | L-Asparagine [extracellular space] + H+ [extracellular space] => L-Asparagine [cytosol] + H+ [cytosol] | several | - | k141_124_3 or k141_1_5 or k141_9_108 | -
Arsenite transport via diffusion (extracellular to cytoplasm) | Arsenite [cytosol] <=> Arsenite [extracellular space] | several | - | k141_80_27 | -
Arsenate transporter | Arsenate [cytosol] => Arsenate [extracellular space] | several | - | k141_80_27 | -
L-aspartate transport via ABC system | L-Aspartate [extracellular space] + ATP [cytosol] + H2O [cytosol] => ADP [cytosol] + L-Aspartate [cytosol] + H+ [cytosol] + Phosphate [cytosol] | several | 3.6.3.21 | k141_34_86 or k141_48_14 or k141_48_15 or k141_81_171 or (k141_48_14 and k141_48_15) or (k141_176_87 and k141_176_88 and k141_176_89 and k141_176_90) | -
L aspartate reversible transport via proton symport | L-Aspartate [extracellular space] + H+ [extracellular space] => L-Aspartate [cytosol] + H+ [cytosol] | several | - | k141_124_3 or k141_151_61 or k141_1_5 or k141_62_58 or k141_9_108 | -
Beta Alanine transport in via proton symport | Beta-Alanine [extracellular space] + H+ [extracellular space] => Beta-Alanine [cytosol] + H+ [cytosol] | several | - | k141_179_9 | -
Butanesulfonate transport via ABC system | ATP [cytosol] + Butanesulfonate [extracellular space] + H2O [cytosol] => ADP [cytosol] + Butanesulfonate [cytosol] + H+ [cytosol] + Phosphate [cytosol] | several | - | k141_121_112 and k141_34_94 | -
Calcium efflux  via ABC system | ATP [cytosol] + Calcium [cytosol] + H2O [cytosol] => ADP [cytosol] + Calcium [extracellular space] + H+ [cytosol] + Phosphate [cytosol] | several | 3.6.3.8 | k141_1_106 | -
Calcium transport inout via proton antiporter | Calcium [cytosol] + H+ [extracellular space] => Calcium [extracellular space] + H+ [cytosol] | several | - | k141_135_39 | -
Cytochrome c peroxidase | 2 Ferrocytochrome c C42H53FeN8O6S2 [cytosol] + Hydrogen peroxide [periplasm] => 2 Ferricytochrome c C42H52FeN8O6S2 [cytosol] + 2 H2O [periplasm] | several | - | k141_57_2 | -
Cadmium transport out via ABC system | ATP [cytosol] + Cadmium [cytosol] + H2O [cytosol] => ADP [cytosol] + Cadmium [extracellular space] + H+ [cytosol] + Phosphate [cytosol] | several | 3.6.3.3, 3.6.3.46 | k141_152_95 or k141_68_14 | -
Cellobiose transport via ATP transporter | ATP [cytosol] + Cellobiose [extracellular space] + H2O [cytosol] => ADP [cytosol] + Cellobiose [cytosol] + H+ [cytosol] + Phosphate [cytosol] | several | - | k141_106_44 and k141_171_31 | -
L-carnitine transport via ABC system | ATP [cytosol] + L-Carnitine [extracellular space] + H2O [cytosol] => ADP [cytosol] + L-Carnitine [cytosol] + H+ [cytosol] + Phosphate [cytosol] | several | - | k141_9_76 or (k141_9_75 and k141_9_76) | -
Cytosine transport in via proton symport | Cytosine [extracellular space] + H+ [extracellular space] => Cytosine [cytosol] + H+ [cytosol] | several | - | k141_121_86 | -
Crotonobetaine transport in via ABC system | ATP [cytosol] + Crotonobetaine [extracellular space] + H2O [cytosol] => ADP [cytosol] + Crotonobetaine [cytosol] + H+ [cytosol] + Phosphate [cytosol] | several | - | k141_9_76 or (k141_9_75 and k141_9_76) | -
L-cysteine transport via ABC system | ATP [cytosol] + L-Cysteine [extracellular space] + H2O [cytosol] => ADP [cytosol] + L-Cysteine [cytosol] + H+ [cytosol] + Phosphate [cytosol] | several | 3.6.3.21 | k141_34_86 or k141_48_14 or k141_48_15 or k141_81_171 or (k141_48_15 and k141_99_54) | -
Cytidine transport in via proton symport | Cytidine [extracellular space] + H+ [extracellular space] => Cytidine [cytosol] + H+ [cytosol] | several | - | k141_99_126 or k141_9_113 or k141_9_116 | -
Major Facilitator(MFS) TCDB:2.A.1.14.6 | Chloride [extracellular space] <=> Chloride [cytosol] | several | - | k141_60_79 | -
D-alanine transport via proton symport | D-Alanine [extracellular space] + H+ [extracellular space] => D-Alanine [cytosol] + H+ [cytosol] | several | - | k141_127_31 or k141_1_72 or k141_56_129 | -
Dodecanoate transport via proton symport | Dodecanoate (n-C12:0) [periplasm] + H+ [periplasm] => Dodecanoate (n-C12:0) [cytosol] + H+ [cytosol] | several | - | k141_99_94 | -
Dihydroxyacetone transport via facilitated diffusion | Dihydroxyacetone [extracellular space] <=> Dihydroxyacetone [cytosol] | several | - | k141_140_79 | -
Dipeptide transport via ABC system  ala asp | Ala L asp L [extracellular space] + ATP [cytosol] + H2O [cytosol] => ADP [cytosol] + Ala L asp L [cytosol] + H+ [cytosol] + Phosphate [cytosol] | several | - | k141_94_81 or (k141_106_19 and k141_171_28 and k141_171_29 and k141_171_30) | -
Dipeptide transport via ABC system  gly glu | ATP [cytosol] + Gly glu L [extracellular space] + H2O [cytosol] => ADP [cytosol] + Gly glu L [cytosol] + H+ [cytosol] + Phosphate [cytosol] | several | - | k141_94_81 or (k141_106_19 and k141_171_28 and k141_171_29 and k141_171_30) | -
Dipeptide transport via ABC system  met ala | ATP [cytosol] + H2O [cytosol] + Met L ala L C8H16N2O3S [extracellular space] => ADP [cytosol] + H+ [cytosol] + Met L ala L C8H16N2O3S [cytosol] + Phosphate [cytosol] | several | - | k141_94_81 or (k141_106_19 and k141_171_28 and k141_171_29 and k141_171_30) | -
Dipeptide transport via ABC system  gly asp | ATP [cytosol] + Gly asp L [extracellular space] + H2O [cytosol] => ADP [cytosol] + Gly asp L [cytosol] + H+ [cytosol] + Phosphate [cytosol] | several | - | k141_94_81 or (k141_106_19 and k141_171_28 and k141_171_29 and k141_171_30) | -
Dipeptide transport via ABC system  gly pro L | ATP [cytosol] + Gly pro L C7H12N2O3 [extracellular space] + H2O [cytosol] => ADP [cytosol] + Gly pro L C7H12N2O3 [cytosol] + H+ [cytosol] + Phosphate [cytosol] | several | - | k141_94_81 or (k141_106_19 and k141_171_28 and k141_171_29 and k141_171_30) | -
Dipeptide transport via ABC system  cgly | ATP [cytosol] + Cys Gly [extracellular space] + H2O [cytosol] => ADP [cytosol] + Cys Gly [cytosol] + H+ [cytosol] + Phosphate [cytosol] | several | - | k141_94_81 or (k141_106_19 and k141_171_28 and k141_171_29 and k141_171_30) | -
Dipeptide transport via ABC system  ala glu | Ala L glu L [extracellular space] + ATP [cytosol] + H2O [cytosol] => ADP [cytosol] + Ala L glu L [cytosol] + H+ [cytosol] + Phosphate [cytosol] | several | - | k141_94_81 or (k141_106_19 and k141_171_28 and k141_171_29 and k141_171_30) | -
Dipeptide transport via ABC system  gly asn | ATP [cytosol] + Gly asn L [extracellular space] + H2O [cytosol] => ADP [cytosol] + Gly asn L [cytosol] + H+ [cytosol] + Phosphate [cytosol] | several | - | k141_94_81 or (k141_106_19 and k141_171_28 and k141_171_29 and k141_171_30) | -
5-Deoxy-D-ribose transport by diffusion | 5'-deoxyribose [cytosol] => 5'-deoxyribose [extracellular space] | several | - | - | -
S-methyl-5-thio-D-ribose 1-phosphate transport via diffusion | 5-Methylthio-5-deoxy-D-ribulose 1-phosphate [cytosol] => 5-Methylthio-5-deoxy-D-ribulose 1-phosphate [extracellular space] | several | - | - | -
D-serine transport via proton symport | H+ [extracellular space] + D-Serine [extracellular space] => H+ [cytosol] + D-Serine [cytosol] | several | - | k141_127_31 or k141_1_72 or k141_56_129 | -
1-deoxy-d-xyluose transport | 1-deoxy-D-xylulose [extracellular space] <=> 1-deoxy-D-xylulose [periplasm] | several | - | k141_101_9 or k141_121_21 or k141_81_5 or k141_9_166 | -
Ethanolamine transport inout via proton symport | Ethanolamine [extracellular space] + H+ [extracellular space] => Ethanolamine [cytosol] + H+ [cytosol] | several | - | k141_99_169 | -
Ethanesulfonate transport via ABC system | ATP [cytosol] + Ethanesulfonate [extracellular space] + H2O [cytosol] => ADP [cytosol] + Ethanesulfonate [cytosol] + H+ [cytosol] + Phosphate [cytosol] | several | - | k141_121_112 and k141_34_94 | -
Iron (II) transport via ABC system | ATP [cytosol] + Fe2+ [extracellular space] + H2O [cytosol] => ADP [cytosol] + Fe2+ [cytosol] + H+ [cytosol] + Phosphate [cytosol] | several | - | k141_162_63 or k141_68_80 or (k141_162_61 and k141_176_34) or (k141_125_14 and k141_162_62 and k141_176_32) or (k141_162_61 and k141_176_32 and k141_176_34) | -
Iron transport from ferric-dicitrate via ABC system | ATP [cytosol] + Fe(III)dicitrate [extracellular space] + H2O [cytosol] => ADP [cytosol] + 2 Citrate [cytosol] + Iron (Fe3+) [cytosol] + H+ [cytosol] + Phosphate [cytosol] | several | - | k141_162_61 and k141_176_34 | -
Ferric iron uptake, plasma membrane | Iron (Fe3+) [extracellular space] <=> Iron (Fe3+) [cytosol] | several | - | k141_34_27 or (k141_34_26 and k141_34_27) | -
Iron (III) transport via ABC system | ATP [cytosol] + Iron (Fe3+) [extracellular space] + H2O [cytosol] => ADP [cytosol] + Iron (Fe3+) [cytosol] + H+ [cytosol] + Phosphate [cytosol] | several | 3.6.3.30 | k141_135_17 or k141_151_103 or k141_176_32 or k141_80_13 or k141_80_14 or (k141_135_16 and k141_135_17) or (k141_135_16 and k141_80_14) or (k141_135_17 and k141_80_13) or (k141_80_13 and k141_80_14) | -
Iron  III  dicitrate transport via ABC system | ATP [cytosol] + 2 Citrate [extracellular space] + Iron (Fe3+) [extracellular space] + H2O [cytosol] => ADP [cytosol] + 2 Citrate [cytosol] + Iron (Fe3+) [cytosol] + H+ [cytosol] + Phosphate [cytosol] | several | - | k141_80_14 or (k141_125_14 and k141_176_34) or (k141_135_16 and k141_135_17) or (k141_80_13 and k141_80_14) | -
Folate transport via proton simport | Folate [extracellular space] + H+ [extracellular space] => Folate [cytosol] + H+ [cytosol] | several | - | - | -
Formate transport in via proton symport | Formate [extracellular space] + H+ [extracellular space] => Formate [cytosol] + H+ [cytosol] | several | - | k141_81_30 or k141_99_211 | -
D-fructose transport via PEP:Pyr PTS | D-Fructose [extracellular space] + Phosphoenolpyruvate [cytosol] => D-Fructose 1-phosphate [cytosol] + Pyruvate [cytosol] | several | - | k141_162_167 or k141_9_119 or (k141_162_165 and k141_178_81) or (k141_16_18 and k141_16_19) or (k141_178_81 and k141_99_143) or (k141_178_82 and k141_99_143) or (k141_178_83 and k141_99_143) or (k141_99_143 and k141_9_119) or (k141_151_120 and k141_162_164 and k141_178_81) or (k141_151_121 and k141_162_165 and k141_178_81) or (k141_151_121 and k141_162_165 and k141_178_81 and k141_178_83) or (k141_178_81 and k141_178_82 and k141_178_83 and k141_99_143) | -
D-fructose transport in via proton symport (periplasm) | D-Fructose [periplasm] + H+ [periplasm] => D-Fructose [cytosol] + H+ [cytosol] | several | - | k141_151_107 | -
Fumarate reversible transport via symport | Fumarate [extracellular space] + H+ [extracellular space] => Fumarate [cytosol] + H+ [cytosol] | several | - | k141_57_12 or k141_81_211 | -
D-galactonate transport via proton symport, reversible | D-Galactonate [extracellular space] + H+ [extracellular space] => D-Galactonate [cytosol] + H+ [cytosol] | several | - | k141_1_187 | -
Galactarate transport in via proton symport | D Galactarate [extracellular space] + H+ [extracellular space] => D Galactarate [cytosol] + H+ [cytosol] | several | - | k141_179_131 | -
Galactitol transport via PEP:Pyr PTS | Galactitol [extracellular space] + Phosphoenolpyruvate [cytosol] => Galactitol 1-phosphate [cytosol] + Pyruvate [cytosol] | several | - | k141_99_143 or k141_9_29 or (k141_99_143 and k141_9_28) or (k141_9_28 and k141_9_29) | -
D-galacturonate transport via proton symport, reversible | D-Galacturonate [extracellular space] + H+ [extracellular space] => D-Galacturonate [cytosol] + H+ [cytosol] | several | - | k141_1_187 | -
D-galactose transport via ABC system | ATP [cytosol] + D-Galactose [extracellular space] + H2O [cytosol] => ADP [cytosol] + D-Galactose [cytosol] + H+ [cytosol] + Phosphate [cytosol] | several | 3.6.3.17 | k141_9_102 or (k141_151_104 and k141_151_105 and k141_151_106) | -
D galactose transport in via proton symport | D-Galactose [extracellular space] + H+ [extracellular space] => D-Galactose [cytosol] + H+ [cytosol] | several | - | k141_140_23 or k141_151_107 or k141_178_125 or k141_179_143 or k141_179_181 or k141_56_91 | -
D-glucosamine transport via PEP:Pyr PTS | D-Glucosamine [extracellular space] + Phosphoenolpyruvate [cytosol] => D-Glucosamine 6-phosphate [cytosol] + Pyruvate [cytosol] | several | - | k141_179_56 or k141_1_104 or k141_99_143 or (k141_176_102 and k141_99_143) | -
Gamma butyrobetaine transport in via ABC system | ATP [cytosol] + Gamma-butyrobetaine [extracellular space] + H2O [cytosol] => ADP [cytosol] + Gamma-butyrobetaine [cytosol] + H+ [cytosol] + Phosphate [cytosol] | several | - | k141_9_75 and k141_9_76 | -
D-gluconate transport via proton symport, reversible | D-Gluconate [extracellular space] + H+ [extracellular space] => D-Gluconate [cytosol] + H+ [cytosol] | several | - | k141_68_73 | -
D-glucuronate transport via proton symport, reversible | D-Glucuronate [extracellular space] + H+ [extracellular space] => D-Glucuronate [cytosol] + H+ [cytosol] | several | - | k141_179_118 or k141_1_187 | -
D-glucose transport via ABC system | ATP [cytosol] + D-Glucose [extracellular space] + H2O [cytosol] => ADP [cytosol] + D-Glucose [cytosol] + H+ [cytosol] + Phosphate [cytosol] | several | 3.6.3.17 | k141_68_33 or (k141_151_106 and k141_68_34) or (k141_151_104 and k141_151_105 and k141_151_106) or (k141_151_106 and k141_68_32 and k141_68_34) | -
D-glucose transport via PEP:Pyr PTS | D-Glucose [extracellular space] + Phosphoenolpyruvate [cytosol] => D-Glucose 6-phosphate [cytosol] + Pyruvate [cytosol] | several | - | k141_179_56 or (k141_176_102 and k141_99_143) or (k141_178_81 and k141_99_143) or (k141_178_82 and k141_99_143) or (k141_178_83 and k141_99_143) or (k141_29_52 and k141_99_143) or (k141_60_108 and k141_99_144) or (k141_183_13 and k141_29_52 and k141_99_143) | -
L-glutamine transport via ABC system | ATP [cytosol] + L-Glutamine [extracellular space] + H2O [cytosol] => ADP [cytosol] + L-Glutamine [cytosol] + H+ [cytosol] + Phosphate [cytosol] | several | 3.6.3.21 | k141_34_86 or k141_48_14 or k141_48_15 or k141_81_171 or k141_81_52 or (k141_176_87 and k141_99_56) or (k141_81_169 and k141_81_52) or (k141_81_170 and k141_81_171) or (k141_48_15 and k141_48_17 and k141_81_171) or (k141_162_290 and k141_48_15 and k141_81_169 and k141_81_170) | -
Glucan transport via ATP transporter | ATP [cytosol] + Beta-1,3/1,4-glucan (Barley, n=6, Glc beta1->3,4 Glc) [extracellular space] + H2O [cytosol] => ADP [cytosol] + Beta-1,3/1,4-glucan (Barley, n=6, Glc beta1->3,4 Glc) [cytosol] + H+ [cytosol] + Phosphate [cytosol] | several | - | k141_9_131 | -
Glucan transport via ATP transporter | ATP [cytosol] + Beta-1,3/1,4-glucan (Barley, n=4, Glc beta1->3,4 Glc) [extracellular space] + H2O [cytosol] => ADP [cytosol] + Beta-1,3/1,4-glucan (Barley, n=4, Glc beta1->3,4 Glc) [cytosol] + H+ [cytosol] + Phosphate [cytosol] | several | - | k141_9_131 | -
L-glutamate transport via ABC system | ATP [cytosol] + L-Glutamate [extracellular space] + H2O [cytosol] => ADP [cytosol] + L-Glutamate [cytosol] + H+ [cytosol] + Phosphate [cytosol] | several | 3.6.3.21 | k141_34_86 or k141_48_14 or k141_48_15 or k141_81_171 or (k141_48_14 and k141_48_15) or (k141_81_170 and k141_81_171) or (k141_176_87 and k141_176_88 and k141_176_89 and k141_176_90) | -
L glutamate transport via proton symport  reversible | L-Glutamate [extracellular space] + H+ [extracellular space] => L-Glutamate [cytosol] + H+ [cytosol] | several | - | k141_151_61 or k141_178_125 or k141_62_58 or k141_9_108 | -
Na+/glutamate symport | L-Glutamate [extracellular space] + Sodium [extracellular space] => L-Glutamate [cytosol] + Sodium [cytosol] | several | - | k141_138_20 or k141_151_61 or k141_178_170 or k141_62_58 | -
Glycerol 3 phosphate transport in via proton symport | Glycerol 3-phosphate [extracellular space] + H+ [extracellular space] => Glycerol 3-phosphate [cytosol] + H+ [cytosol] | several | - | k141_25_12 | -
Glycine betaine transport via ABC system | ATP [cytosol] + Glycine betaine [extracellular space] + H2O [cytosol] => ADP [cytosol] + Glycine betaine [cytosol] + H+ [cytosol] + Phosphate [cytosol] | several | - | k141_9_76 or (k141_179_23 and k141_179_24) or (k141_9_75 and k141_9_76) or (k141_179_23 and k141_9_76 and k141_9_78) | -
Glycine betaine transport via proton symport, reversible | Glycine betaine [extracellular space] + H+ [extracellular space] => Glycine betaine [cytosol] + H+ [cytosol] | several | - | k141_121_61 | -
Sn-Glycerol 3-phosphate transport via ABC system | ATP [cytosol] + Glycerol 3-phosphate [extracellular space] + H2O [cytosol] => ADP [cytosol] + Glycerol 3-phosphate [cytosol] + H+ [cytosol] + Phosphate [cytosol] | several | 3.6.3.20 | (k141_68_31 and k141_68_32) or (k141_68_33 and k141_68_34) | -
Glycerol-3-phosphate : phosphate antiporter | Glycerol 3-phosphate [extracellular space] + Phosphate [cytosol] => Glycerol 3-phosphate [cytosol] + Phosphate [extracellular space] | several | - | k141_108_34 or k141_108_8 or k141_25_12 | -
Gly-Cys ABC transporters | ATP [cytosol] + Gly-Cys [extracellular space] + H2O [cytosol] => ADP [cytosol] + Gly-Cys [cytosol] + Phosphate [cytosol] | several | - | k141_94_81 | -
Dipeptide transport via ABC system gly-gln | ATP [cytosol] + Gly-Gln [extracellular space] + H2O [cytosol] => ADP [cytosol] + Gly-Gln [cytosol] + H+ [cytosol] + Phosphate [cytosol] | several | - | k141_94_81 | -
Tripeptide transport | ATP [cytosol] + Glycine-glycine-glutamine tripeptide [extracellular space] + H2O [cytosol] => ADP [cytosol] + Glycine-glycine-glutamine tripeptide [cytosol] + H+ [cytosol] + Phosphate [cytosol] | several | - | k141_94_81 | -
Gly-Leu ABC transporters | ATP [cytosol] + Gly-Leu [extracellular space] + H2O [cytosol] => ADP [cytosol] + Gly-Leu [cytosol] + Phosphate [cytosol] | several | - | k141_94_81 | -
Dipeptide transport via ABC system gly-met | ATP [cytosol] + Gly-Met [extracellular space] + H2O [cytosol] => ADP [cytosol] + Gly-Met [cytosol] + H+ [cytosol] + Phosphate [cytosol] | several | - | k141_94_81 | -
Gly-Phe ABC transporters | ATP [cytosol] + Gly-Phe [extracellular space] + H2O [cytosol] => ADP [cytosol] + Gly-Phe [cytosol] + Phosphate [cytosol] | several | - | k141_94_81 | -
Gly-Try ABC transporters | ATP [cytosol] + Gly-Tyr [extracellular space] + H2O [cytosol] => ADP [cytosol] + Gly-Tyr [cytosol] + Phosphate [cytosol] | several | - | k141_94_81 | -
Glycine transport via ABC system | ATP [cytosol] + Glycine [periplasm] + H2O [cytosol] => ADP [cytosol] + Glycine [cytosol] + H+ [cytosol] + Phosphate [cytosol] | several | - | (k141_121_75 and k141_68_27 and k141_68_28 and k141_68_29) or (k141_162_287 and k141_162_288 and k141_162_289 and k141_162_290) | -
Glutathione transport | ATP [cytosol] + Reduced glutathione [extracellular space] + H2O [cytosol] => ADP [cytosol] + Reduced glutathione [cytosol] + H+ [cytosol] + Phosphate [cytosol] | several | - | (k141_171_29 and k141_81_148) or (k141_48_14 and k141_48_15) or (k141_48_15 and k141_99_54) or (k141_106_43 and k141_106_44 and k141_106_45 and k141_81_148) or (k141_106_43 and k141_106_44 and k141_68_5 and k141_81_148) or (k141_106_43 and k141_106_44 and k141_81_145 and k141_81_148) or (k141_106_43 and k141_106_45 and k141_81_148 and k141_9_131) or (k141_106_43 and k141_68_5 and k141_81_148 and k141_9_131) or (k141_106_43 and k141_81_145 and k141_81_148 and k141_9_131) | -
H2s transport (diffusion) | Hydrogen sulfide [cytosol] <=> Hydrogen sulfide [extracellular space] | several | - | none (spontaneous) | -
Bicarbonate transport via ABC | ATP [cytosol] + H2O [cytosol] + Bicarbonate [extracellular space] => ADP [cytosol] + H+ [cytosol] + Bicarbonate [cytosol] + Phosphate [cytosol] | several | - | k141_81_160 | -
Hexadecanoate transport via proton symport | H+ [periplasm] + Hexadecanoate (n-C16:0) [periplasm] => H+ [cytosol] + Hexadecanoate (n-C16:0) [cytosol] | several | - | k141_99_91 | -
Heme transport via ABC system | ATP [cytosol] + H2O [cytosol] + Protoheme [extracellular space] => ADP [cytosol] + H+ [cytosol] + Protoheme [cytosol] + Phosphate [cytosol] | several | 3.6.3.41 | k141_9_151 or (k141_125_14 and k141_162_62) | -
Hexanesulfonate transport via ABC system | ATP [cytosol] + H2O [cytosol] + Hexanesulfonate [extracellular space] => ADP [cytosol] + H+ [cytosol] + Hexanesulfonate [cytosol] + Phosphate [cytosol] | several | - | k141_121_112 and k141_34_94 | -
Mercury transport | Mercury charged 2 [extracellular space] <=> Mercury charged 2 [cytosol] | several | - | - | -
L-histidine transport via ABC system | ATP [cytosol] + H2O [cytosol] + L-Histidine [extracellular space] => ADP [cytosol] + H+ [cytosol] + L-Histidine [cytosol] + Phosphate [cytosol] | several | 3.6.3.21 | k141_34_86 or k141_48_14 or k141_48_15 or k141_81_171 or k141_99_54 or k141_99_55 or k141_99_56 or k141_99_58 | -
L histidine reversible transport via proton symport | H+ [extracellular space] + L-Histidine [extracellular space] => H+ [cytosol] + L-Histidine [cytosol] | several | - | k141_9_108 | -
Hydroxymethl pyrimidine phosphate ABC transport | 4-Amino-5-hydroxymethyl-2-methylpyrimidine [extracellular space] + ATP [cytosol] + H2O [cytosol] => 4-Amino-5-hydroxymethyl-2-methylpyrimidine [cytosol] + ADP [cytosol] + H+ [cytosol] + Phosphate [cytosol] | several | - | k141_81_160 | -
Ydroxyphenylacetate transport in via proton symporter | 4-Hydroxyphenylacetate [extracellular space] + H+ [extracellular space] => 4-Hydroxyphenylacetate [cytosol] + H+ [cytosol] | several | - | k141_1_178 | -
Hydroquinone transport inout via proton symport | H+ [extracellular space] + Hydroquinone [extracellular space] <=> H+ [cytosol] + Hydroquinone [cytosol] | several | - | - | -
L-isoleucine transport via ABC system | ATP [cytosol] + H2O [cytosol] + L-Isoleucine [extracellular space] => ADP [cytosol] + H+ [cytosol] + L-Isoleucine [cytosol] + Phosphate [cytosol] | several | - | k141_34_86 or k141_48_14 or k141_48_15 or k141_81_171 or (k141_68_26 and k141_68_27 and k141_68_28 and k141_68_29) | -
L isoleucine reversible transport via proton symport | H+ [extracellular space] + L-Isoleucine [extracellular space] => H+ [cytosol] + L-Isoleucine [cytosol] | several | - | k141_152_9 | -
Inositol transport in via ABC transport | ATP [cytosol] + H2O [cytosol] + Myo-Inositol [extracellular space] => ADP [cytosol] + H+ [cytosol] + Myo-Inositol [cytosol] + Phosphate [cytosol] | several | - | k141_68_34 | -
Inositol transport in via proton symport | H+ [extracellular space] + Myo-Inositol [extracellular space] => H+ [cytosol] + Myo-Inositol [cytosol] | several | - | k141_173_28 or k141_179_181 or k141_56_91 | -
Inosine transport in via proton symport | H+ [extracellular space] + Inosine [extracellular space] => H+ [cytosol] + Inosine [cytosol] | several | - | k141_99_126 | -
Isethionate transport via ABC system | ATP [cytosol] + H2O [cytosol] + Isethionate [extracellular space] => ADP [cytosol] + H+ [cytosol] + Isethionate [cytosol] + Phosphate [cytosol] | several | - | k141_121_112 and k141_34_94 | -
Lactose transport via ABC system (import) | ATP [cytosol] + H2O [cytosol] + Lactose [extracellular space] => ADP [cytosol] + H+ [cytosol] + Lactose [cytosol] + Phosphate [cytosol] | several | - | k141_106_44 or k141_68_33 or (k141_68_32 and k141_68_33) | -
L-leucine transport via ABC system | ATP [cytosol] + H2O [cytosol] + L-Leucine [extracellular space] => ADP [cytosol] + H+ [cytosol] + L-Leucine [cytosol] + Phosphate [cytosol] | several | - | k141_34_86 or k141_48_14 or k141_48_15 or k141_81_171 or (k141_68_26 and k141_68_27 and k141_68_28 and k141_68_29) | -